# Degradation of aromatic compounds - Ammodytes marinus (lesser sand-eel)
KEGG pathway ammm01220
Organism: Ammodytes marinus (lesser sand-eel)
The steps and any description are KEGG's general ones. This genome's genes are matched to them by orthology.
Only part of this genome's gene assignments is listed here.
Class: Pathway map

## Reactions
6-Hydroxyhexanoic acid => Adipate semialdehyde. 6-Hydroxyhexanoic acid + NADP+ <=> Adipate semialdehyde + NADPH + H+ (R05231, EC 1.1.1.2). Catalysed by alcohol dehydrogenase (NADP+): akr1a1b (307254876), akr1a1a (307258528).
